Cardiolipin Biosynthesis CL(15:0/16:0/18:1(9Z)/18:1(9Z)) (SMP0097805, PW098828)

Organism: Drosophila melanogaster
Category: Metabolite Pathway / Metabolic

Description:
Cardiolipin (CL) is an important component of the inner mitochondrial membrane where it constitutes about 20% of the total lipid composition. It is essential for the optimal function of numerous enzymes that are involved in mitochondrial energy metabolism (Wikipedia). Cardiolipin biosynthesis occurs mainly in the mitochondria, but there also exists an alternative synthesis route for CDP-diacylglycerol that takes place in the endoplasmic reticulum. This second route may supplement this pathway. All membrane-localized enzymes are coloured dark green in the image. First, dihydroxyacetone phosphate (or glycerone phosphate) from glycolysis is used by the cytosolic enzyme glycerol-3-phosphate dehydrogenase [NAD(+)] to synthesize sn-glycerol 3-phosphate. Second, the mitochondrial outer membrane enzyme glycerol-3-phosphate acyltransferase esterifies an acyl-group to the sn-1 position of sn-glycerol 3-phosphate to form 1-acyl-sn-glycerol 3-phosphate (lysophosphatidic acid or LPA). Third, the enzyme 1-acyl-sn-glycerol-3-phosphate acyltransferase converts LPA into phosphatidic acid (PA or 1,2-diacyl-sn-glycerol 3-phosphate) by esterifying an acyl-group to the sn-2 position of the glycerol backbone. PA is then transferred to the inner mitochondrial membrane to continue cardiolipin synthesis. Fourth, magnesium-dependent phosphatidate cytidylyltransferase catalyzes the conversion of PA into CDP-diacylglycerol. Fifth, CDP-diacylglycerol--glycerol-3-phosphate 3-phosphatidyltransferase synthesizes phosphatidylglycerophosphate (PGP). Sixth, phosphatidylglycerophosphatase and protein-tyrosine phosphatase dephosphorylates PGP to form phosphatidylglycerol (PG). Last, cardiolipin synthase catalyzes the synthesis of cardiolipin by transferring a phosphatidyl group from a second CDP-diacylglycerol to PG. It requires a divalent metal cation cofactor.

Steps:
1. NADH + Dihydroxyacetone phosphate + Hydrogen Ion => NAD + Glycerol 3-phosphate; catalysed by Glycerol-3-phosphate dehydrogenase [NAD(+)], cytoplasmic (Gpdh)
2. Pentadecanoyl-CoA + Glycerol 3-phosphate => Coenzyme A + LPA(15:0/0:0); catalysed by BcDNA.GH07066 (mino)
3. Palmityl-CoA + LPA(15:0/0:0) => Coenzyme A + PA(15:0/16:0); catalysed by 1-acyl-sn-glycerol-3-phosphate acyltransferase (Agpat1)
4. Transport: PA(15:0/16:0) [Mitochondrial Outer Membrane] => PA(15:0/16:0) [Mitochondrial Inner Membrane]
5. Cytidine triphosphate + PA(15:0/16:0) => CDP-DG(15:0/16:0) + Pyrophosphate; catalysed by Phosphatidate cytidylyltransferase (CdsA-RA); EC 2.7.7.41
6. CDP-DG(15:0/16:0) + Glycerol 3-phosphate => Cytidine monophosphate + PGP(15:0/16:0); catalysed by CDP-diacylglycerol--glycerol-3-phosphate 3-phosphatidyltransferase (PL D); EC 2.7.8.5
7. PGP(15:0/16:0) + Water => PG(15:0/16:0) + Phosphate; catalysed by Phosphatidylglycerophosphatase and protein-tyrosine phosphatase 1 (PTPMT1)
8. PG(15:0/16:0) + CDP-DG(18:1(9Z)/18:1(9Z)) => Cytidine monophosphate + CL(15:0/16:0/18:1(9Z)/18:1(9Z)); catalysed by Probable cardiolipin synthase (CMP-forming) (CLS)

Linked pathways:
Glycolysis via Dihydroxyacetone phosphate

Proteins:
Phosphatidate cytidylyltransferase (CdsA-RA, B6IDT4); BcDNA.GH07066 (mino, Q9Y137); 1-acyl-sn-glycerol-3-phosphate acyltransferase (Agpat1, Q9VYJ4); Glycerol-3-phosphate dehydrogenase [NAD(+)], cytoplasmic (Gpdh, Q9VML0); CDP-diacylglycerol--glycerol-3-phosphate 3-phosphatidyltransferase (PL D, Q9VE36); Phosphatidylglycerophosphatase and protein-tyrosine phosphatase 1 (PTPMT1, Q9VCI6); Probable cardiolipin synthase (CMP-forming) (CLS, Q9VBN4)

Metabolites:
CDP-DG(15:0/16:0); CDP-DG(18:1(9Z)/18:1(9Z)); CL(15:0/16:0/18:1(9Z)/18:1(9Z)); Coenzyme A; Cytidine monophosphate; Cytidine triphosphate; Dihydroxyacetone phosphate; Glycerol 3-phosphate; Hydrogen Ion; LPA(15:0/0:0); NAD; NADH; PA(15:0/16:0); PG(15:0/16:0); PGP(15:0/16:0); Palmityl-CoA; Pentadecanoyl-CoA; Phosphate; Pyrophosphate; Water

References:
PMID 21676256, PMID 22409430, PMID 21985965, PMID 10731132, PMID 12537568, PMID 12537572